model_spneumoniaeR6 (BioSystemsUM/BioISO): Glycolysis / Gluconeogenesis
Organism: an organism or community that the file does not name
22 reactions and 26 genes.

1. alpha-D-Glucose<=>beta-D-Glucose, EC 5.1.3.3
   alpha-D-Glucose ⇌ beta-D-Glucose  (cytoplasmic)
   Genes: galM [spr0065]
   KEGG R01602

2. ATP+beta-D-Glucose=>ADP+beta-D-Glucose6-phosphate, EC 2.7.1.1, 2.7.1.2
   ATP + beta-D-Glucose → beta-D-Glucose 6-phosphate + ADP  (cytoplasmic)
   Genes: glcK [spr0584]
   KEGG R01600

3. beta-D-Glucose6-phosphate<=>beta-D-Fructose6-phosphate, EC 5.3.1.9
   beta-D-Glucose 6-phosphate ⇌ beta-D-Fructose 6-phosphate  (cytoplasmic)
   Genes: pgi [spr1882]
   KEGG R03321

4. ATP+beta-D-Fructose6-phosphate=>ADP+beta-D-Fructose1,6-bisphosphate, EC 2.7.1.11
   beta-D-Fructose 6-phosphate + ATP → ADP + beta-D-Fructose 1,6-bisphosphate  (cytoplasmic)
   Genes: pfkA [spr0796] or fruB [spr0779] or lacC [spr1074]
   KEGG R04779

5. beta-D-Fructose1,6-bisphosphate<=>Glyceronephosphate+D-Glyceraldehyde3-phosphate, EC 4.1.2.13
   beta-D-Fructose 1,6-bisphosphate ⇌ D-Glyceraldehyde 3-phosphate + Glycerone phosphate  (cytoplasmic)
   Genes: fba [spr0530]
   KEGG R01070

6. D-Glyceraldehyde3-phosphate<=>Glyceronephosphate, EC 5.3.1.1
   D-Glyceraldehyde 3-phosphate ⇌ Glycerone phosphate  (cytoplasmic)
   Genes: tpiA [spr1432]
   KEGG R01015

7. D-Glyceraldehyde3-phosphate+Orthophosphate+NAD+=>3-Phospho-D-glyceroylphosphate+NADH+H+, EC 1.2.1.12, 1.2.1.59
   D-Glyceraldehyde 3-phosphate + Orthophosphate + NAD+ → NADH + H+ + 3-Phospho-D-glyceroyl phosphate  (cytoplasmic)
   Genes: gapA [spr1825]
   KEGG R01061

8. ADP+3-Phospho-D-glyceroylphosphate<=>ATP+3-Phospho-D-glycerate, EC 2.7.2.3
   3-Phospho-D-glyceroyl phosphate + ADP ⇌ ATP + 3-Phospho-D-glycerate  (cytoplasmic)
   Genes: pgk [spr0441]
   KEGG R01512

9. 2-Phospho-D-glycerate<=>3-Phospho-D-glycerate, EC 5.4.2.1
   2-Phospho-D-glycerate ⇌ 3-Phospho-D-glycerate  (cytoplasmic)
   Genes: gpmB [spr0219] or gpmB [spr0887] or gpmA [spr1499]
   KEGG R01518

10. D-Glyceraldehyde3-phosphate+NADP++H2O=>3-Phospho-D-glycerate+NADPH+H+, EC 1.2.1.9
   H2O + D-Glyceraldehyde 3-phosphate + NADP+ → H+ + 3-Phospho-D-glycerate + NADPH  (cytoplasmic)
   Genes: gapN [spr1028]
   KEGG R01058

11. alpha-D-Glucose6-phosphate<=>beta-D-Fructose6-phosphate, EC 5.3.1.9
   alpha-D-Glucose 6-phosphate ⇌ beta-D-Fructose 6-phosphate  (cytoplasmic)
   Genes: pgi [spr1882]
   KEGG R02740

12. alpha-D-Glucose6-phosphate<=>beta-D-Glucose6-phosphate, EC 5.1.3.15, 5.3.1.9
   alpha-D-Glucose 6-phosphate ⇌ beta-D-Glucose 6-phosphate  (cytoplasmic)
   Genes: pgi [spr1882]
   KEGG R02739

13. Acetyl-CoA+EnzymeN6-(dihydrolipoyl)lysine<=>CoA+[Dihydrolipoyllysine-residueacetyltransferase]S-acetyldihydrolipoyllysine, EC 2.3.1.12
   Enzyme N6-(dihydrolipoyl)lysine + Acetyl-CoA ⇌ CoA + [Dihydrolipoyllysine-residue acetyltransferase] S-acetyldihydrolipoyllysine  (cytoplasmic)
   Genes: acoC [spr1049]
   KEGG R02569

14. ATP+alpha-D-Glucose=>ADP+alpha-D-Glucose6-phosphate, EC 2.7.1.1, 2.7.1.2
   alpha-D-Glucose + ATP → alpha-D-Glucose 6-phosphate + ADP  (cytoplasmic)
   Genes: glcK [spr0584]
   KEGG R01786

15. D-Glucose1-phosphate<=>alpha-D-Glucose6-phosphate, EC 5.4.2.2
   D-Glucose 1-phosphate ⇌ alpha-D-Glucose 6-phosphate  (cytoplasmic)
   Genes: pgm [spr1351]
   KEGG R00959

16. 2-Phospho-D-glycerate<=>Phosphoenolpyruvate+H2O, EC 4.2.1.11
   2-Phospho-D-glycerate ⇌ H2O + Phosphoenolpyruvate  (cytoplasmic)
   Genes: eno [spr1036]
   KEGG R00658

17. ADP+Phosphoenolpyruvate=>ATP+Pyruvate, EC 2.7.1.40
   Phosphoenolpyruvate + ADP → Pyruvate + ATP  (cytoplasmic)
   Genes: pykF [spr0797]
   KEGG R00200

18. Pyruvate+Thiamindiphosphate=>2-(alpha-Hydroxyethyl)thiaminediphosphate+CO2, EC 1.2.4.1, 2.2.1.6, 4.1.1.1
   Thiamin diphosphate + Pyruvate → 2-(alpha-Hydroxyethyl)thiamine diphosphate + CO2  (cytoplasmic)
   Genes: ilvH [spr0402] or ilvB [spr0401]
   KEGG R00014

19. 2-(alpha-Hydroxyethyl)thiaminediphosphate+EnzymeN6-(lipoyl)lysine=>[Dihydrolipoyllysine-residueacetyltransferase]S-acetyldihydrolipoyllysine+Thiamindiphosphate, EC 1.2.4.1
   2-(alpha-Hydroxyethyl)thiamine diphosphate + Enzyme N6-(lipoyl)lysine → Thiamin diphosphate + [Dihydrolipoyllysine-residue acetyltransferase] S-acetyldihydrolipoyllysine  (cytoplasmic)
   KEGG R03270

20. Pyruvate+NADH+H+=>(S)-Lactate+NAD+, EC 1.1.1.27
   NADH + H+ + Pyruvate → (S)-Lactate + NAD+  (cytoplasmic)
   Genes: ldh [spr1100]
   KEGG R00703

21. EnzymeN6-(dihydrolipoyl)lysine+NAD+<=>EnzymeN6-(lipoyl)lysine+NADH+H+, EC 1.8.1.4
   Enzyme N6-(dihydrolipoyl)lysine + NAD+ ⇌ NADH + H+ + Enzyme N6-(lipoyl)lysine  (cytoplasmic)
   Genes: acoL [spr1048]
   KEGG R07618

22. Ethanol+NAD+<=>Acetaldehyde+NADH+H+, EC 1.1.1.1, 1.1.1.71
   Ethanol + NAD+ ⇌ NADH + H+ + Acetaldehyde  (cytoplasmic)
   Genes: adh [spr1866] or adh2 [spr1963] or adhP [spr0262] or adhE [spr1837] or adhB [spr1670]
   KEGG R00754

Genes: pgk, tpiA, galM, gapA, pfkA, fruB, lacC, ilvH, ilvB, acoC, pykF, glcK, fba, pgm, gpmB, gpmA, pgi, ldh, eno, acoL, adh, adh2, adhP, adhE, adhB, gapN